One subsystem of EMBL GEMs Rhodopseudomonas palustris BisB18, a genome-scale metabolic model of Rhodopseudomonas palustris BisB18: 24 reactions and 24 genes.
The model file names no subsystems; reactions are grouped by the subsystem or pathway that their identifiers have in BiGG, VMH, KEGG or MetaCyc, so a group may be only a fragment of its pathway.

- L-Aspartate + GTP + IMP -> N6-(1,2-Dicarboxyethyl)-AMP + GDP + 2 H+ + Phosphate in the cytosol. Adenylosuccinate synthase (EC 6.3.4.4), encoded by WP_011474493.1.
- N6-(1,2-Dicarboxyethyl)-AMP <-> AMP + Fumarate in the cytosol. Adenylsuccinate lyase (EC 4.3.2.2), encoded by WP_011472076.1.
- (S)-2-[5-Amino-1-(5-phospho-D-ribosyl)imidazole-4-carboxamido]succinate <-> 5-Amino-1-(5-Phospho-D-ribosyl)imidazole-4-carboxamide + Fumarate in the cytosol. Adenylosuccinate lyase (EC 4.3.2.2), encoded by WP_011472076.1.
- 10-Formyltetrahydrofolate + 5-Amino-1-(5-Phospho-D-ribosyl)imidazole-4-carboxamide <-> 5-Formamido-1-(5-phospho-D-ribosyl)imidazole-4-carboxamide + 5,6,7,8-Tetrahydrofolate in the cytosol. Phosphoribosylaminoimidazolecarboxamide formyltransferase (EC 2.1.2.3), encoded by WP_011470510.1.
- H2O + IMP <-> 5-Formamido-1-(5-phospho-D-ribosyl)imidazole-4-carboxamide in the cytosol. IMP cyclohydrolase (EC 3.5.4.10), encoded by WP_011470510.1.
- 10-Formyltetrahydrofolate + N1-(5-Phospho-D-ribosyl)glycinamide <-> N2-Formyl-N1-(5-phospho-D-ribosyl)glycinamide + H+ + 5,6,7,8-Tetrahydrofolate in the cytosol. Phosphoribosylglycinamide formyltransferase (EC 2.1.2.2), encoded by WP_011472776.1.
- ATP + N2-Formyl-N1-(5-phospho-D-ribosyl)glycinamide + L-Glutamine + H2O -> ADP + 2-(Formamido)-N1-(5-phospho-D-ribosyl)acetamidine + L-Glutamate + H+ + Phosphate in the cytosol. Phosphoribosylformylglycinamidine synthase (EC 6.3.5.3), encoded by WP_011472053.1 or WP_011472057.1.
- ATP + 2-(Formamido)-N1-(5-phospho-D-ribosyl)acetamidine -> ADP + 5-amino-1-(5-phospho-D-ribosyl)imidazole + 2 H+ + Phosphate in the cytosol. Phosphoribosylaminoimidazole synthase (EC 6.3.3.1), encoded by WP_011472777.1.
- 5-amino-1-(5-phospho-D-ribosyl)imidazole + ATP + Bicarbonate -> 5-phosphoribosyl-5-carboxyaminoimidazole + ADP + H+ + Phosphate in the cytosol. Phosphoribosylaminoimidazole carboxylase (EC 6.3.4.18), no gene assigned.
- 5-amino-1-(5-phospho-D-ribosyl)imidazole-4-carboxylate <-> 5-phosphoribosyl-5-carboxyaminoimidazole in the cytosol. Phosphoribosylaminoimidazole carboxylase (mutase rxn) (EC 5.4.99.18), encoded by WP_011474367.1.
- L-Aspartate + Carbamoyl phosphate -> N-Carbamoyl-L-aspartate + H+ + Phosphate in the cytosol. Aspartate carbamoyltransferase (EC 2.1.3.2), encoded by WP_011472700.1.
- (S)-Dihydroorotate + H2O <-> N-Carbamoyl-L-aspartate + H+ in the cytosol. Dihydroorotase (EC 3.5.2.3), encoded by WP_011474734.1 or WP_041801682.1.
- ATP + L-Glutamine + H2O + UTP -> ADP + CTP + L-Glutamate + 2 H+ + Phosphate in the cytosol. CTP synthase (glutamine) (EC 6.3.4.2), encoded by WP_011472921.1.
- (S)-Dihydroorotate + Menaquinone 8 -> Menaquinol 8 + Orotate in the cytosol. Dihydroorotic acid (menaquinone-8), no gene assigned.
- Orotidine 5'-phosphate + Diphosphate <-> Orotate + 5-Phospho-alpha-D-ribose 1-diphosphate in the cytosol. Orotate phosphoribosyltransferase (EC 2.4.2.10), encoded by WP_011475256.1.
- L-Glutamine + H2O + 5-Phospho-alpha-D-ribose 1-diphosphate -> L-Glutamate + Diphosphate + 5-Phospho-beta-D-ribosylamine in the cytosol. Glutamine phosphoribosyldiphosphate amidotransferase (EC 2.4.2.14), encoded by WP_085978917.1.
- ATP + Glycine + 5-Phospho-beta-D-ribosylamine <-> ADP + N1-(5-Phospho-D-ribosyl)glycinamide + H+ + Phosphate in the cytosol. Phosphoribosylglycinamide synthase (EC 6.3.4.13), encoded by WP_011472777.1 or WP_011475019.1.
- ATP + Formate + N1-(5-Phospho-D-ribosyl)glycinamide -> ADP + N2-Formyl-N1-(5-phospho-D-ribosyl)glycinamide + H+ + Phosphate in the cytosol. GAR transformylase-T (EC 2.1.2.-), encoded by WP_011470568.1.
- H2O + IMP + NAD+ -> H+ + NADH + Xanthosine 5'-phosphate in the cytosol. IMP dehydrogenase (EC 1.1.1.205), encoded by WP_011473504.1 or WP_041802356.1.
- ATP + Ammonium + Xanthosine 5'-phosphate -> AMP + GMP + 2 H+ + Diphosphate in the cytosol. GMP synthase (EC 6.3.5.2), encoded by WP_011473498.1 or WP_085978907.1.
- DATP + GMP <-> DADP + GDP in the cytosol. Guanylate kinase  GMPdATP (EC 2.7.4.8), no gene assigned.
- ATP + L-Glutamine + H2O + Xanthosine 5'-phosphate -> AMP + L-Glutamate + GMP + 2 H+ + Diphosphate in the cytosol. GMP synthase (EC 6.3.5.2), encoded by WP_011473498.1 or WP_085978907.1.
- H+ + Orotidine 5'-phosphate -> CO2 + UMP in the cytosol. Orotidine-5'-phosphate decarboxylase (EC 4.1.1.23), encoded by WP_011470816.1.
- 5-amino-1-(5-phospho-D-ribosyl)imidazole-4-carboxylate + L-Aspartate + ATP -> (S)-2-[5-Amino-1-(5-phospho-D-ribosyl)imidazole-4-carboxamido]succinate + ADP + H+ + Phosphate in the cytosol. Phosphoribosylaminoimidazolesuccinocarboxamide synthase (EC 6.3.2.6), encoded by WP_011470828.1 or WP_011474969.1 or WP_041801547.1.

Genes: WP_011472076.1, WP_011474493.1, WP_011470510.1, WP_011474367.1, WP_011472700.1, WP_011472921.1, WP_011474734.1, WP_041801682.1, WP_011472776.1, WP_011470568.1, WP_085978917.1, WP_011473498.1, WP_085978907.1, WP_011473504.1, WP_041802356.1, WP_011470816.1, WP_011475256.1, WP_011472777.1, WP_011475019.1, WP_011470828.1, WP_011474969.1, WP_041801547.1, WP_011472053.1, WP_011472057.1

Subsystem: Purine and Pyrimidine Biosynthesis